linustatin bioactivation in an organism or community that the file does not name
Subsystem of filtered-Reactions.tbl (DriesClose/Validation-PaRMMoSaHN), a genome-scale metabolic model of an organism or community that the file does not name. It holds 15 reactions and 8 genes.

1. cellobiose glucohydrolase (rxn00020_c0), EC 3.2.1.21
   H2O + CELB -> 2 beta-D-Glucose  (cytosol)
   Genes: MAHDIM_01490 or MAHDIM_02715 or MAHDIM_03345 or MAHDIM_04840 or MAHDIM_07670 or MAHDIM_07930 or MAHDIM_08090 or MAHDIM_09415

2. cellobiose glucohydrolase (rxn00222_c0), EC 3.2.1.21
   H2O + CELB -> 2 D-Glucose  (cytosol)
   Genes: MAHDIM_01490 or MAHDIM_02715 or MAHDIM_03345 or MAHDIM_04840 or MAHDIM_07670 or MAHDIM_07930 or MAHDIM_08090 or MAHDIM_09415

3. beta-glucosidase (methyl-alpha-D-glucoside) (rxn09978_c0), EC 3.2.1.21
   H2O + alpha-Methyl-D-glucoside <-> D-Glucose + Methanol  (cytosol)
   Genes: MAHDIM_01490 or MAHDIM_02715 or MAHDIM_03345 or MAHDIM_04840 or MAHDIM_07670 or MAHDIM_07930 or MAHDIM_08090 or MAHDIM_09415

4. beta-glucosidase (rxn09979_c0), EC 3.2.1.21
   H2O + beta-Methylglucoside <-> D-Glucose + Methanol  (cytosol)
   Genes: MAHDIM_01490 or MAHDIM_02715 or MAHDIM_03345 or MAHDIM_04840 or MAHDIM_07670 or MAHDIM_07930 or MAHDIM_08090 or MAHDIM_09415

5. beta-D-Glucosyl-2-coumarinate glucohydrolase (rxn03402_c0), EC 3.2.1.21
   H2O + beta-D-Glucosyl-2-coumarinate -> D-Glucose + 2-Coumarinate  (cytosol)
   Genes: MAHDIM_01490 or MAHDIM_02715 or MAHDIM_03345 or MAHDIM_04840 or MAHDIM_07670 or MAHDIM_07930 or MAHDIM_08090 or MAHDIM_09415

6. D-Glucoside glucohydrolase (rxn06403_c0), EC 3.2.1.21
   H2O + D-Glucoside -> D-Glucose + ROH  (cytosol)
   Genes: MAHDIM_01490 or MAHDIM_02715 or MAHDIM_03345 or MAHDIM_04840 or MAHDIM_07670 or MAHDIM_07930 or MAHDIM_08090 or MAHDIM_09415

7. Cyanoglycoside glucohydrolase (rxn06823_c0), EC 3.2.1.21
   H2O + Cyanoglycoside -> D-Glucose + Cyanohydrin  (cytosol)
   Genes: MAHDIM_01490 or MAHDIM_02715 or MAHDIM_03345 or MAHDIM_04840 or MAHDIM_07670 or MAHDIM_07930 or MAHDIM_08090 or MAHDIM_09415

8. cellobiose glucohydrolase (rxn15007_c0), EC 3.2.1.21
   H2O + beta-Cellobiose -> 2 beta-D-Glucose  (cytosol)
   Genes: MAHDIM_01490 or MAHDIM_02715 or MAHDIM_03345 or MAHDIM_04840 or MAHDIM_07670 or MAHDIM_07930 or MAHDIM_08090 or MAHDIM_09415

9. cellobiose glucohydrolase (rxn15033_c0), EC 3.2.1.21
   H2O + alpha-Cellobiose -> 2 ALPHA-D-GLUCOSE  (cytosol)
   Genes: MAHDIM_01490 or MAHDIM_02715 or MAHDIM_03345 or MAHDIM_04840 or MAHDIM_07670 or MAHDIM_07930 or MAHDIM_08090 or MAHDIM_09415

10. Cyanoglycoside glucohydrolase (rxn15501_c0), EC 3.2.1.21
   H2O + Cyanoglycoside -> beta-D-Glucose + Cyanohydrin  (cytosol)
   Genes: MAHDIM_01490 or MAHDIM_02715 or MAHDIM_03345 or MAHDIM_04840 or MAHDIM_07670 or MAHDIM_07930 or MAHDIM_08090 or MAHDIM_09415

11. Cyanoglycoside glucohydrolase (rxn15502_c0), EC 3.2.1.21
   H2O + Cyanoglycoside -> Cyanohydrin + ALPHA-D-GLUCOSE  (cytosol)
   Genes: MAHDIM_01490 or MAHDIM_02715 or MAHDIM_03345 or MAHDIM_04840 or MAHDIM_07670 or MAHDIM_07930 or MAHDIM_08090 or MAHDIM_09415

12. beta-D-Glucosyl-2-coumarinate glucohydrolase (rxn15505_c0), EC 3.2.1.21
   H2O + beta-D-Glucosyl-2-coumarinate -> beta-D-Glucose + 2-Coumarinate  (cytosol)
   Genes: MAHDIM_01490 or MAHDIM_02715 or MAHDIM_03345 or MAHDIM_04840 or MAHDIM_07670 or MAHDIM_07930 or MAHDIM_08090 or MAHDIM_09415

13. beta-D-Glucosyl-2-coumarinate glucohydrolase (rxn15506_c0), EC 3.2.1.21
   H2O + beta-D-Glucosyl-2-coumarinate -> 2-Coumarinate + ALPHA-D-GLUCOSE  (cytosol)
   Genes: MAHDIM_01490 or MAHDIM_02715 or MAHDIM_03345 or MAHDIM_04840 or MAHDIM_07670 or MAHDIM_07930 or MAHDIM_08090 or MAHDIM_09415

14. 1,4-beta-D-Glucan glucohydrolase (rxn15575_c0), EC 3.2.1.21
   H2O + Cellulose -> beta-D-Glucose  (cytosol)
   Genes: MAHDIM_01490 or MAHDIM_02715 or MAHDIM_03345 or MAHDIM_04840 or MAHDIM_07670 or MAHDIM_07930 or MAHDIM_08090 or MAHDIM_09415

15. Extracellular cellulose degradation (rxn90112_c0), EC 3.2.1.21
   499 H2O + Cellulose-e0 -> 500 D-Glucose  (extracellular space)
   Genes: MAHDIM_01490 or MAHDIM_02715 or MAHDIM_03345 or MAHDIM_04840 or MAHDIM_07670 or MAHDIM_07930 or MAHDIM_08090 or MAHDIM_09415

Genes: MAHDIM_01490, MAHDIM_02715, MAHDIM_03345, MAHDIM_04840, MAHDIM_07670, MAHDIM_07930, MAHDIM_08090, MAHDIM_09415